SRR9274925.asm1 (Gibbons-Lab/2021_microbiome_course_data): D-Arginine and D-ornithine metabolism
Organism: an organism or community that the file does not name
4 reactions and 1 gene.
The model file names no subsystems; reactions are grouped by the subsystem or pathway that their identifiers have in BiGG, VMH, KEGG or MetaCyc, so a group may be only a fragment of its pathway.

1. O45AM
   D-Ornithine => (2R,4S)-2,4-diaminopentanoate + H+  (cytosol)

2. DOP1
   (2R,4S)-2,4-diaminopentanoate + H2O + NADP+ => 2-amino-4-oxopentanoate + NADPH + Ammonium  (cytosol)
   Genes: k141_17_83

3. A24T
   2-amino-4-oxopentanoate + CoA => Acetyl-CoA + D-Alanine  (cytosol)

4. DOP2
   (2R,4S)-2,4-diaminopentanoate + H2O + NAD+ => 2-amino-4-oxopentanoate + NADH + Ammonium  (cytosol)
   Genes: k141_17_83